model_modified (SysBioChalmers/EnzymeConstrained_humanModels): Heparan sulfate degradation
Organism: Homo sapiens
29 reactions and 11 genes.

- H2O + heparan sulfate proteoglycan → [protein]-L-serine + heparan sulfate, free chain in the lysosome. HMR_7225 (EC 3.2.1.166), encoded by HPSE.
- H2O + heparan sulfate, free chain → H+ + heparan sulfate, degradation product 1 + sulfate in the lysosome. HMR_7226 (EC 3.1.6.14), encoded by GNS.
- H2O + heparan sulfate, degradation product 1 → H+ + heparan sulfate, degradation product 2 + sulfate in the lysosome. HMR_7227 (EC 3.10.1.1), encoded by SGSH.
- acetyl-CoA [cytosol] + heparan sulfate, degradation product 2 [lysosome] → CoA [cytosol] + heparan sulfate, degradation product 3 [lysosome]. HMR_7228 (EC 2.3.1.78), encoded by HGSNAT.
- H2O + heparan sulfate, degradation product 3 → heparan sulfate, degradation product 4 + N-acetylglucosamine in the lysosome. HMR_7229 (EC 3.2.1.50), encoded by NAGLU.
- H2O + heparan sulfate, degradation product 4 → heparan sulfate, degradation product 5 + L-iduronic acid in the lysosome. HMR_7230 (EC 3.2.1.76), encoded by IDUA.
- H2O + heparan sulfate, degradation product 5 → H+ + heparan sulfate, degradation product 6 + sulfate in the lysosome. HMR_7231 (EC 3.1.6.14), encoded by GNS.
- H2O + heparan sulfate, degradation product 6 → H+ + heparan sulfate, degradation product 7 + sulfate in the lysosome. HMR_7232 (EC 3.10.1.1), encoded by SGSH.
- acetyl-CoA [cytosol] + heparan sulfate, degradation product 7 [lysosome] → CoA [cytosol] + heparan sulfate, degradation product 8 [lysosome]. HMR_7233 (EC 2.3.1.78), encoded by HGSNAT.
- H2O + heparan sulfate, degradation product 8 → heparan sulfate, degradation product 9 + N-acetylglucosamine in the lysosome. HMR_7234 (EC 3.2.1.50), encoded by NAGLU.
- H2O + heparan sulfate, degradation product 9 → glucuronate + heparan sulfate, degradation product 10 in the lysosome. HMR_7235 (EC 3.2.1.31), encoded by GUSB.
- H2O + heparan sulfate, degradation product 10 → H+ + heparan sulfate, degradation product 11 + sulfate in the lysosome. HMR_7236, no gene assigned.
- H2O + heparan sulfate, degradation product 11 → H+ + heparan sulfate, degradation product 12 + sulfate in the lysosome. HMR_7237 (EC 3.1.6.14), encoded by GNS.
- H2O + heparan sulfate, degradation product 12 → H+ + heparan sulfate, degradation product 13 + sulfate in the lysosome. HMR_7238 (EC 3.10.1.1), encoded by SGSH.
- acetyl-CoA [cytosol] + heparan sulfate, degradation product 13 [lysosome] → CoA [cytosol] + heparan sulfate, degradation product 14 [lysosome]. HMR_7239 (EC 2.3.1.78), encoded by HGSNAT.
- H2O + heparan sulfate, degradation product 14 → heparan sulfate, degradation product 15 + N-acetylglucosamine in the lysosome. HMR_7240 (EC 3.2.1.50), encoded by NAGLU.
- H2O + heparan sulfate, degradation product 15 → H+ + heparan sulfate, degradation product 16 + sulfate in the lysosome. HMR_7241 (EC 3.1.6.13), encoded by IDS.
- H2O + heparan sulfate, degradation product 16 → heparan sulfate, degradation product 17 + L-iduronic acid in the lysosome. HMR_7242 (EC 3.2.1.76), encoded by IDUA.
- H2O + heparan sulfate, degradation product 17 → H+ + heparan sulfate, degradation product 18 + sulfate in the lysosome. HMR_7243, no gene assigned.
- H2O + heparan sulfate, degradation product 18 → H+ + heparan sulfate, degradation product 19 + sulfate in the lysosome. HMR_7244 (EC 3.10.1.1), encoded by SGSH.
- acetyl-CoA [cytosol] + heparan sulfate, degradation product 19 [lysosome] → CoA [cytosol] + heparan sulfate, degradation product 20 [lysosome]. HMR_7245 (EC 2.3.1.78), encoded by HGSNAT.
- H2O + heparan sulfate, degradation product 20 → heparan sulfate, degradation product 21 + N-acetylglucosamine in the lysosome. HMR_7246 (EC 3.2.1.50), encoded by NAGLU.
- H2O + heparan sulfate, degradation product 21 → H+ + heparan sulfate, degradation product 22 + sulfate in the lysosome. HMR_7247 (EC 3.1.6.13), encoded by IDS.
- H2O + heparan sulfate, degradation product 22 → heparan sulfate, degradation product 23 + L-iduronic acid in the lysosome. HMR_7248 (EC 3.2.1.76), encoded by IDUA.
- H2O + heparan sulfate, degradation product 23 → H+ + heparan sulfate, degradation product 24 + sulfate in the lysosome. HMR_7249, no gene assigned.
- H2O + heparan sulfate, degradation product 24 → heparan sulfate, degradation product 25 + N-acetylglucosamine in the lysosome. HMR_7250 (EC 3.2.1.50), encoded by NAGLU.
- H2O + hyaluronate → glucuronate + hyaluronan degradation product 1 in the lysosome. HMR_7571 (EC 3.2.1.31), encoded by GUSB.
- H2O + hyaluronan degradation product 1 → hyaluronan biosynthesis, precursor 1 + N-acetylglucosamine in the lysosome. HMR_7572 (EC 3.2.1.52), encoded by HEXB or HEXD or HEXA.
- 2 H2O + hyaluronan biosynthesis, precursor 1 → glucuronate + N-acetylglucosamine in the lysosome. HMR_7573, encoded by GUSB.